One subsystem of AGORA2 Bacteroides ovatus SD CC 2a, a genome-scale metabolic model of Bacteroides ovatus SD CC 2a, version 2.01: 110 reactions and 30 genes.

1. 1-tetradecanoyl-sn-glycerol 3-phosphate O-acyltransferase (n-C12:0), EC 2.3.1.51
   1-acyl-sn-glycerol 3-phosphate(2-) + Dodecanoyl-ACP (n-C12:0ACP) → acyl carrier protein + 1,2-didodecanoyl-sn-glycerol 3-phosphate  (cytosol)
   Genes: 702444.3.peg.3581 and 702444.3.peg.3838

2. 2-methylbutanoyl-CoA[acyl-carrier-protein] transferase, EC 2.3.1.180
   2-methylbutanoyl-CoA(4-) + acyl carrier protein ⇌ 2-methylbutanoyl-ACP,2-methylbutyryl-ACP + CoA  (cytosol)
   Genes: 702444.3.peg.4040

3. 14-methyl-hexa-decanoyl-ACP[acyl-carrier-protein] transferase, EC 2.3.1.180
   14-methyl-hexa-decanoyl-ACP + CoA ⇌ acyl carrier protein + fa12coa,Anteiso-C17:0 CoA Anteisoheptadecanoyl-CoA  (cytosol)
   Genes: 702444.3.peg.4040

4. 12-methyl-tetra-decanoyl-ACP[acyl-carrier-protein] transferase, EC 2.3.1.180
   12-methyl-tetra-decanoyl-ACP + CoA ⇌ acyl carrier protein + fa4coa,Anteiso-C15:0 CoA Anteisopentadecanoyl-CoA  (cytosol)
   Genes: 702444.3.peg.4040

5. 2-methylpropionyl-CoA[acyl-carrier-protein] transferase, EC 2.3.1.180
   acyl carrier protein + isobutyryl-CoA(4-) ⇌ 2-methylpropionyl-ACP,isobutyryl-ACP + CoA  (cytosol)
   Genes: 702444.3.peg.4040

6. 14-methyl-pentadecanoyl-ACP[acyl-carrier-protein] transferase, EC 2.3.1.180
   14-methyl-pentadecanoyl-ACP + CoA ⇌ acyl carrier protein + fa6coa,Iso-C16:0 CoA Isohexadecanoyl-CoA  (cytosol)
   Genes: 702444.3.peg.4040

7. 15-methyl-hexa-decanoyl-ACP[acyl-carrier-protein] transferase, EC 2.3.1.180
   15-methyl-hexa-decanoyl-ACP + CoA ⇌ acyl carrier protein + fa11coa, Iso-C17:0 CoA Isoheptadecanoyl-CoA  (cytosol)
   Genes: 702444.3.peg.4040

8. 13-methyl-tetra-decanoyl-ACP[acyl-carrier-protein] transferase, EC 2.3.1.180
   13-methyl-tetra-decanoyl-ACP + CoA ⇌ acyl carrier protein + fa3coa,Iso-C15:0 CoA Isopentadecanoyl-CoA  (cytosol)
   Genes: 702444.3.peg.4040

9. 12-methyl-tridecanoyl-ACP[acyl-carrier-protein] transferase, EC 2.3.1.180
   12-methyl-tridecanoyl-ACP + CoA ⇌ acyl carrier protein + fa1coa,Iso-C14:0 CoA Isotetradecanoyl-CoA  (cytosol)
   Genes: 702444.3.peg.4040

10. 3-methylbutanoyl-CoA[acyl-carrier-protein] transferase, EC 2.3.1.180
   acyl carrier protein + Isovaleryl-CoA ⇌ 3-methylbutanoyl-ACP,isovaleryl-ACP + CoA  (cytosol)
   Genes: 702444.3.peg.4040

11. hexadecanoyl-ACP[acyl-carrier-protein] transferase, EC 2.3.1.180
   CoA + Palmitoyl-ACP (n-C16:0ACP) ⇌ acyl carrier protein + Palmitoyl-CoA (n-C16:0CoA)  (cytosol)
   Genes: 702444.3.peg.4040

12. stearyl-ACP[acyl-carrier-protein] transferase, EC 2.3.1.180
   CoA + Octadecanoyl-ACP (n-C18:0ACP) ⇌ acyl carrier protein + Stearoyl-CoA (n-C18:0CoA)  (cytosol)
   Genes: 702444.3.peg.4040

13. tetradecanoyl-ACP[acyl-carrier-protein] transferase, EC 2.3.1.180
   CoA + Myristoyl-ACP (n-C14:0ACP) ⇌ acyl carrier protein + Tetradecanoyl-CoA (n-C14:0CoA)  (cytosol)
   Genes: 702444.3.peg.4040

14. myristoyl-1-acylglycerol-3-phosphate O-acyltransferase, EC 2.3.1.51
   1-tetradecanoyl-sn-glycerol 3-phosphate + Tetradecanoyl-CoA (n-C14:0CoA) → CoA + 1,2-ditetradecanoyl-sn-glycerol 3-phosphate  (cytosol)
   Genes: 702444.3.peg.3581 and 702444.3.peg.3838

15. CDP-diacylglycerol synthetase (n-C14:0), EC 2.7.7.41
   CTP + H+ + 1,2-ditetradecanoyl-sn-glycerol 3-phosphate → CDP-1,2-ditetradecanoylglycerol + Diphosphate  (cytosol)
   Genes: 702444.3.peg.2766 or 702444.3.peg.3839

16. Phosphatidylglycerol synthase (n-C14:0), EC 2.7.8.5
   CDP-1,2-ditetradecanoylglycerol + Glycerol 3-phosphate → CMP + H+ + Phosphatidylglycerophosphate (ditetradecanoyl, n-C14:0)  (cytosol)
   Genes: 702444.3.peg.1231 or 702444.3.peg.1888

17. phosphatidylglycerol phosphate phosphatase (n-C14:0), EC 3.1.3.27
   H2O + Phosphatidylglycerophosphate (ditetradecanoyl, n-C14:0) → Phosphatidylglycerol (ditetradecanoyl, n-C14:0) + phosphate  (cytosol)
   Genes: 702444.3.peg.1890

18. myristoyl-cardiolipin synthase, EC 2.7.8.-
   2 Phosphatidylglycerol (ditetradecanoyl, n-C14:0) ⇌ cardiolipin (tetratetradecanoyl, n-C14:0) + Glycerol  (cytosol)
   Genes: 702444.3.peg.1743 or 702444.3.peg.2251

19. palmitoyl-cardiolipin synthase, EC 2.7.8.-
   2 Phosphatidylglycerol (dihexadecanoyl, n-C16:0) ⇌ cardiolipin (tetrahexadecanoyl, n-C16:0) + Glycerol  (cytosol)
   Genes: 702444.3.peg.1743 or 702444.3.peg.2251

20. stearoyl-cardiolipin synthase, EC 2.7.8.-
   2 Phosphatidylglycerol (dioctadecanoyl, n-C18:0) ⇌ cardiolipin (tetraoctadecanoyl, n-C18:0) + Glycerol  (cytosol)
   Genes: 702444.3.peg.1743 or 702444.3.peg.2251

21. anteisopentadecanoyl-cardiolipin synthase, EC 2.7.8.-
   2 Phosphatidylglycerol (12-methyl-tetradecanoyl, anteiso-C15) ⇌ cardiolipin (12-methyl-tetradecanoyl, anteiso-C15) + Glycerol  (cytosol)
   Genes: 702444.3.peg.1743 or 702444.3.peg.2251

22. anteisoheptadecanoyl-cardiolipin synthase, EC 2.7.8.-
   2 Phosphatidylglycerol (14-methyl-hexadecanoyl, anteiso-C17) ⇌ cardiolipin (14-methyl-hexadecanoyl, anteiso-C17) + Glycerol  (cytosol)
   Genes: 702444.3.peg.1743 or 702444.3.peg.2251

23. isotetradecanoyl-cardiolipin synthase, EC 2.7.8.-
   2 Phosphatidylglycerol (12-methyltridecanoyl, iso-C14) ⇌ cardiolipin (12-methyl-tridecanoyl, iso-C14) + Glycerol  (cytosol)
   Genes: 702444.3.peg.1743 or 702444.3.peg.2251

24. isopentadecanoyl-cardiolipin synthase, EC 2.7.8.-
   2 Phosphatidylglycerol (13-methyltetradecanoyl, iso-C15) ⇌ cardiolipin (13-methyl-tetradecanoyl, iso-C15) + Glycerol  (cytosol)
   Genes: 702444.3.peg.1743 or 702444.3.peg.2251

25. isohexadecanoyl-cardiolipin synthase, EC 2.7.8.-
   2 Phosphatidylglycerol (14-methylpentadecanoyl, iso-C16) ⇌ cardiolipin (14-methyl-pentadecanoyl, iso-C16) + Glycerol  (cytosol)
   Genes: 702444.3.peg.1743 or 702444.3.peg.2251

26. isoheptadecanoyl-cardiolipin synthase, EC 2.7.8.-
   2 Phosphatidylglycerol (15-methyl-hexadecanoyl, iso-C17) ⇌ cardiolipin (15-methyl-hexadecanoyl, iso-C17) + Glycerol  (cytosol)
   Genes: 702444.3.peg.1743 or 702444.3.peg.2251

27. Glycerol Kinase, EC 2.7.1.30
   ATP + Glycerol → ADP + Glycerol 3-phosphate + H+  (cytosol)

28. Glycerol-3-Phosphate Dehydrogenase (NAD), EC 1.1.1.94
   Glycerol 3-phosphate + NAD+ ⇌ Dihydroxyacetone phosphate + H+ + NADH  (cytosol)
   Genes: 702444.3.peg.1036

29. Alkaline Phosphatase, EC 3.1.3.1
   Dihydroxyacetone phosphate + H2O → glycerone + phosphate  (cytosol)
   Genes: (702444.3.peg.1647 and 702444.3.peg.1779 and 702444.3.peg.1780 and 702444.3.peg.1781 and 702444.3.peg.463) or 702444.3.peg.2262 or 702444.3.peg.555

30. glycerol-3-phosphate dehydrogenase (NADP), EC 1.1.1.94
   Glycerol 3-phosphate + NADP+ → Dihydroxyacetone phosphate + H+ + NADPH  (cytosol)
   Genes: 702444.3.peg.1036

31. Phosphatidylglycerol synthase (n-C12:0), EC 2.7.8.5
   CDP-1,2-didodecanoylglycerol + Glycerol 3-phosphate → CMP + H+ + Phosphatidylglycerophosphate (didodecanoyl, n-C12:0)  (cytosol)
   Genes: 702444.3.peg.1231 or 702444.3.peg.1888

32. phosphatidylglycerol phosphate phosphatase (n-C14:0), EC 3.1.3.27
   H2O + Phosphatidylglycerophosphate (didodecanoyl, n-C12:0) → Phosphatidylglycerol (didodecanoyl, n-C12:0) + phosphate  (cytosol)
   Genes: 702444.3.peg.1890

33. Phosphatidylglycerol synthase (n-C14:1), EC 2.7.8.5
   CDP-1,2-ditetradec-7-enoylglycerol + Glycerol 3-phosphate → CMP + H+ + Phosphatidylglycerophosphate (ditetradec-7-enoyl, n-C14:1)  (cytosol)
   Genes: 702444.3.peg.1231 or 702444.3.peg.1888

34. phosphatidylglycerol phosphate phosphatase (n-C14:1), EC 3.1.3.27
   H2O + Phosphatidylglycerophosphate (ditetradec-7-enoyl, n-C14:1) → Phosphatidylglycerol (ditetradec-7-enoyl, n-C14:1) + phosphate  (cytosol)
   Genes: 702444.3.peg.1890

35. Phosphatidylglycerol synthase (n-C16:0), EC 2.7.8.5
   CDP-1,2-dihexadecanoylglycerol + Glycerol 3-phosphate → CMP + H+ + Phosphatidylglycerophosphate (dihexadecanoyl, n-C16:0)  (cytosol)
   Genes: 702444.3.peg.1231 or 702444.3.peg.1888

36. phosphatidylglycerol phosphate phosphatase (n-C16:0), EC 3.1.3.27
   H2O + Phosphatidylglycerophosphate (dihexadecanoyl, n-C16:0) → Phosphatidylglycerol (dihexadecanoyl, n-C16:0) + phosphate  (cytosol)
   Genes: 702444.3.peg.1890

37. Phosphatidylglycerol synthase (n-C16:1), EC 2.7.8.5
   CDP-1,2-dihexadec-9-enoylglycerol + Glycerol 3-phosphate → CMP + H+ + Phosphatidylglycerophosphate (dihexadec-9-enoyl, n-C16:1)  (cytosol)
   Genes: 702444.3.peg.1231 or 702444.3.peg.1888

38. phosphatidylglycerol phosphate phosphatase (n-C16:1), EC 3.1.3.27
   H2O + Phosphatidylglycerophosphate (dihexadec-9-enoyl, n-C16:1) → Phosphatidylglycerol (dihexadec-9-enoyl, n-C16:1) + phosphate  (cytosol)
   Genes: 702444.3.peg.1890

39. Phosphatidylglycerol synthase (n-C18:0), EC 2.7.8.5
   CDP-1,2-dioctadecanoylglycerol + Glycerol 3-phosphate → CMP + H+ + Phosphatidylglycerophosphate (dioctadecanoyl, n-C18:0)  (cytosol)
   Genes: 702444.3.peg.1231 or 702444.3.peg.1888

40. phosphatidylglycerol phosphate phosphatase (n-C18:0), EC 3.1.3.27
   H2O + Phosphatidylglycerophosphate (dioctadecanoyl, n-C18:0) → Phosphatidylglycerol (dioctadecanoyl, n-C18:0) + phosphate  (cytosol)
   Genes: 702444.3.peg.1890

41. Phosphatidylglycerol synthase (n-C18:1), EC 2.7.8.5
   CDP-1,2-dioctadec-11-enoylglycerol + Glycerol 3-phosphate → CMP + H+ + Phosphatidylglycerophosphate (dioctadec-11-enoyl, n-C18:1)  (cytosol)
   Genes: 702444.3.peg.1231 or 702444.3.peg.1888

42. phosphatidylglycerol phosphate phosphatase (n-C18:1), EC 3.1.3.27
   H2O + Phosphatidylglycerophosphate (dioctadec-11-enoyl, n-C18:1) → Phosphatidylglycerol (dioctadec-11-enoyl, n-C18:1) + phosphate  (cytosol)
   Genes: 702444.3.peg.1890

43. anteisopentadecanoyl-CDPdiacylglycerolsn-glycerol-3-phosphate 3-phosphatidyltransferase, EC 2.7.8.5
   CDP-1,2-dianteisopentadecanoylglycerol (12-methyl-tetradecanoyl, anteiso-C15) + Glycerol 3-phosphate → CMP + H+ + Phosphatidylglycerophosphate (12-methyl-tetradecanoyl, anteiso-C15)  (cytosol)
   Genes: 702444.3.peg.1231 or 702444.3.peg.1888

44. anteisopentadecanoyl-Phosphatidylglycerophosphate phosphohydrolase, EC 3.1.3.27
   H2O + Phosphatidylglycerophosphate (12-methyl-tetradecanoyl, anteiso-C15) → Phosphatidylglycerol (12-methyl-tetradecanoyl, anteiso-C15) + phosphate  (cytosol)
   Genes: 702444.3.peg.1890

45. anteisoheptadecanoyl-CDPdiacylglycerolsn-glycerol-3-phosphate 3-phosphatidyltransferase, EC 2.7.8.5
   CDP-1,2-dianteisoheptadecanoylglycerol (14-methyl-hexadecanoyl, anteiso-C17) + Glycerol 3-phosphate → CMP + H+ + Phosphatidylglycerophosphate (14-methyl-hexadecanoyl, anteiso-C17)  (cytosol)
   Genes: 702444.3.peg.1231 or 702444.3.peg.1888

46. anteisoheptadecanoyl-Phosphatidylglycerophosphate phosphohydrolase, EC 3.1.3.27
   H2O + Phosphatidylglycerophosphate (14-methyl-hexadecanoyl, anteiso-C17) → Phosphatidylglycerol (14-methyl-hexadecanoyl, anteiso-C17) + phosphate  (cytosol)
   Genes: 702444.3.peg.1890

47. isotetradecanoyl-CDPdiacylglycerolsn-glycerol-3-phosphate 3-phosphatidyltransferase, EC 2.7.8.5
   CDP-1,2-diisotetradecanoylglycerol (12-methyl-tridecanoyl, iso-C14) + Glycerol 3-phosphate → CMP + H+ + Phosphatidylglycerophosphate (12-methyltridecanoyl, iso-C14)  (cytosol)
   Genes: 702444.3.peg.1231 or 702444.3.peg.1888

48. isotetradecanoyl-Phosphatidylglycerophosphate phosphohydrolase, EC 3.1.3.27
   H2O + Phosphatidylglycerophosphate (12-methyltridecanoyl, iso-C14) → Phosphatidylglycerol (12-methyltridecanoyl, iso-C14) + phosphate  (cytosol)
   Genes: 702444.3.peg.1890

49. isopentadecanoyl-CDPdiacylglycerolsn-glycerol-3-phosphate 3-phosphatidyltransferase, EC 2.7.8.5
   CDP-1,2-diisopentadecanoylglycerol (13-methyl-tetradecanoyl, iso-C15) + Glycerol 3-phosphate → CMP + H+ + Phosphatidylglycerophosphate (13-methyltetradecanoyl, iso-C15)  (cytosol)
   Genes: 702444.3.peg.1231 or 702444.3.peg.1888

50. isopentadecanoyl-Phosphatidylglycerophosphate phosphohydrolase, EC 3.1.3.27
   H2O + Phosphatidylglycerophosphate (13-methyltetradecanoyl, iso-C15) → Phosphatidylglycerol (13-methyltetradecanoyl, iso-C15) + phosphate  (cytosol)
   Genes: 702444.3.peg.1890

51. isohexadecanoyl-CDPdiacylglycerolsn-glycerol-3-phosphate 3-phosphatidyltransferase, EC 2.7.8.5
   CDP-1,2-diisohexadecanoylglycerol (14-methyl-pentadecanoyl, iso-C16) + Glycerol 3-phosphate → CMP + H+ + Phosphatidylglycerophosphate (14-methylpentadecanoyl, iso-C16)  (cytosol)
   Genes: 702444.3.peg.1231 or 702444.3.peg.1888

52. isohexadecanoyl-Phosphatidylglycerophosphate phosphohydrolase, EC 3.1.3.27
   H2O + Phosphatidylglycerophosphate (14-methylpentadecanoyl, iso-C16) → Phosphatidylglycerol (14-methylpentadecanoyl, iso-C16) + phosphate  (cytosol)
   Genes: 702444.3.peg.1890

53. isoheptadecanoyl-CDPdiacylglycerolsn-glycerol-3-phosphate 3-phosphatidyltransferase, EC 2.7.8.5
   CDP-1,2-diisoheptadecanoylglycerol (15-methyl-hexadecanoyl, iso-C17) + Glycerol 3-phosphate → CMP + H+ + Phosphatidylglycerophosphate (15-methyl-hexadecanoyl, iso-C17)  (cytosol)
   Genes: 702444.3.peg.1231 or 702444.3.peg.1888

54. isoheptadecanoyl-Phosphatidylglycerophosphate phosphohydrolase, EC 3.1.3.27
   H2O + Phosphatidylglycerophosphate (15-methyl-hexadecanoyl, iso-C17) → Phosphatidylglycerol (15-methyl-hexadecanoyl, iso-C17) + phosphate  (cytosol)
   Genes: 702444.3.peg.1890

55. Phosphatidylserine syntase (n-C14:0), EC 2.7.8.8
   CDP-1,2-ditetradecanoylglycerol + L-serine → CMP + H+ + phosphatidylserine (ditetradecanoyl, n-C14:0)  (cytosol)
   Genes: 702444.3.peg.3963

56. Phosphatidylserine decarboxylase (n-C14:0), EC 4.1.1.65
   H+ + phosphatidylserine (ditetradecanoyl, n-C14:0) → CO2 + phosphatidylethanolamine (ditetradecanoyl, n-C14:0)  (cytosol)
   Genes: 702444.3.peg.3962

57. stearoyl-1-acylglycerol-3-phosphate O-acyltransferase, EC 2.3.1.51
   1-octadecanoyl-sn-glycerol 3-phosphate + Stearoyl-CoA (n-C18:0CoA) → CoA + 1,2-dioctadecanoyl-sn-glycerol 3-phosphate  (cytosol)
   Genes: 702444.3.peg.3581 and 702444.3.peg.3838

58. CDP-diacylglycerol synthetase (n-C18:0), EC 2.7.7.41
   CTP + H+ + 1,2-dioctadecanoyl-sn-glycerol 3-phosphate → CDP-1,2-dioctadecanoylglycerol + Diphosphate  (cytosol)
   Genes: 702444.3.peg.2766 or 702444.3.peg.3839

59. Phosphatidylserine syntase (n-C18:0), EC 2.7.8.8
   CDP-1,2-dioctadecanoylglycerol + L-serine → CMP + H+ + phosphatidylserine (dioctadecanoyl, n-C18:0)  (cytosol)
   Genes: 702444.3.peg.3963

60. Phosphatidylserine decarboxylase (n-C18:0), EC 4.1.1.65
   H+ + phosphatidylserine (dioctadecanoyl, n-C18:0) → CO2 + phosphatidylethanolamine (dioctadecanoyl, n-C18:0)  (cytosol)
   Genes: 702444.3.peg.3962

61. palmitoyl-1-acylglycerol-3-phosphate O-acyltransferase, EC 2.3.1.51
   1-hexadecanoyl-sn-glycerol 3-phosphate + Palmitoyl-CoA (n-C16:0CoA) → CoA + 1,2-dihexadecanoyl-sn-glycerol 3-phosphate  (cytosol)
   Genes: 702444.3.peg.3581 and 702444.3.peg.3838

62. CDP-diacylglycerol synthetase (n-C16:0), EC 2.7.7.41
   CTP + H+ + 1,2-dihexadecanoyl-sn-glycerol 3-phosphate → CDP-1,2-dihexadecanoylglycerol + Diphosphate  (cytosol)
   Genes: 702444.3.peg.2766 or 702444.3.peg.3839

63. Phosphatidylserine syntase (n-C16:0), EC 2.7.8.8
   CDP-1,2-dihexadecanoylglycerol + L-serine → CMP + H+ + phosphatidylserine (dihexadecanoyl, n-C16:0)  (cytosol)
   Genes: 702444.3.peg.3963

64. Phosphatidylserine decarboxylase (n-C16:0), EC 4.1.1.65
   H+ + phosphatidylserine (dihexadecanoyl, n-C16:0) → CO2 + phosphatidylethanolamine (dihexadecanoyl, n-C16:0)  (cytosol)
   Genes: 702444.3.peg.3962

65. isotetradecanoyl-1-acylglycerol-3-phosphate O-acyltransferase, EC 2.3.1.51
   1-isotetradecanoyl-sn-glycerol 3-phosphate (12-methyl-tridecanoyl, iso-C14) + fa1coa,Iso-C14:0 CoA Isotetradecanoyl-CoA → CoA + H+ + 1,2-diisotetradecanoyl-sn-glycerol 3-phosphate (12-methyl-tridecanoyl, iso-C14)  (cytosol)
   Genes: 702444.3.peg.3581 and 702444.3.peg.3838

66. isotetradecanoyl-phosphatidate cytidylyltransferase, EC 2.7.7.41
   CTP + H+ + 1,2-diisotetradecanoyl-sn-glycerol 3-phosphate (12-methyl-tridecanoyl, iso-C14) → CDP-1,2-diisotetradecanoylglycerol (12-methyl-tridecanoyl, iso-C14) + Diphosphate  (cytosol)
   Genes: 702444.3.peg.2766 or 702444.3.peg.3839

67. isotetradecanoyl-CDPdiacylglycerol-serine O-phosphatidyltransferase, EC 2.7.8.8
   CDP-1,2-diisotetradecanoylglycerol (12-methyl-tridecanoyl, iso-C14) + L-serine → CMP + H+ + Phosphatidylserine (12-methyl-tridecanoyl, iso-C14)  (cytosol)
   Genes: 702444.3.peg.3963

68. isotetradecanoyl-phosphatidylserine decarboxylase, EC 4.1.1.65
   H+ + Phosphatidylserine (12-methyl-tridecanoyl, iso-C14) → CO2 + Phosphatidylethanolamine (12-methyl-tridecanoyl, iso-C14)  (cytosol)
   Genes: 702444.3.peg.3962

69. isopentadecanoyl-1-acylglycerol-3-phosphate O-acyltransferase, EC 2.3.1.51
   1-isopentadecanoyl-sn-glycerol 3-phosphate (13-methyl-tetradecanoyl, iso-C15) + fa3coa,Iso-C15:0 CoA Isopentadecanoyl-CoA → CoA + H+ + 1,2-diisopentadecanoyl-sn-glycerol 3-phosphate (13-methyl-tetradecanoyl, iso-C15)  (cytosol)
   Genes: 702444.3.peg.3581 and 702444.3.peg.3838

70. isopentadecanoyl-phosphatidate cytidylyltransferase, EC 2.7.7.41
   CTP + H+ + 1,2-diisopentadecanoyl-sn-glycerol 3-phosphate (13-methyl-tetradecanoyl, iso-C15) → CDP-1,2-diisopentadecanoylglycerol (13-methyl-tetradecanoyl, iso-C15) + Diphosphate  (cytosol)
   Genes: 702444.3.peg.2766 or 702444.3.peg.3839

71. isopentadecanoyl-CDPdiacylglycerol-serine O-phosphatidyltransferase, EC 2.7.8.8
   CDP-1,2-diisopentadecanoylglycerol (13-methyl-tetradecanoyl, iso-C15) + L-serine → CMP + H+ + Phosphatidylserine (13-methyl-tetradecanoyl, iso-C15)  (cytosol)
   Genes: 702444.3.peg.3963

72. isopentadecanoyl-phosphatidylserine decarboxylase, EC 4.1.1.65
   H+ + Phosphatidylserine (13-methyl-tetradecanoyl, iso-C15) → CO2 + Phosphatidylethanolamine (13-methyl-tetradecanoyl, iso-C15)  (cytosol)
   Genes: 702444.3.peg.3962

73. isoheptadecanoyl-1-acylglycerol-3-phosphate O-acyltransferase, EC 2.3.1.51
   1-isoheptadecanoyl-sn-glycerol 3-phosphate (15-methyl-hexadecanoyl, iso-C17) + fa11coa, Iso-C17:0 CoA Isoheptadecanoyl-CoA → CoA + 1,2-diisoheptadecanoyl-sn-glycerol 3-phosphate (15-methyl-hexadecanoyl, iso-C17)  (cytosol)
   Genes: 702444.3.peg.3581 and 702444.3.peg.3838

74. isoheptadecanoyl-phosphatidate cytidylyltransferase, EC 2.7.7.41
   CTP + H+ + 1,2-diisoheptadecanoyl-sn-glycerol 3-phosphate (15-methyl-hexadecanoyl, iso-C17) → CDP-1,2-diisoheptadecanoylglycerol (15-methyl-hexadecanoyl, iso-C17) + Diphosphate  (cytosol)
   Genes: 702444.3.peg.2766 or 702444.3.peg.3839

75. isoheptadecanoyl-CDPdiacylglycerol-serine O-phosphatidyltransferase, EC 2.7.8.8
   CDP-1,2-diisoheptadecanoylglycerol (15-methyl-hexadecanoyl, iso-C17) + L-serine → CMP + H+ + Phosphatidylserine (15-methyl-hexadecanoyl, iso-C17)  (cytosol)
   Genes: 702444.3.peg.3963

76. isoheptadecanoyl-phosphatidylserine decarboxylase, EC 4.1.1.65
   H+ + Phosphatidylserine (15-methyl-hexadecanoyl, iso-C17) → CO2 + Phosphatidylethanolamine (15-methyl-hexadecanoyl, iso-C17)  (cytosol)
   Genes: 702444.3.peg.3962

77. isohexadecanoyl-1-acylglycerol-3-phosphate O-acyltransferase, EC 2.3.1.51
   1-isohexadecanoyl-sn-glycerol 3-phosphate (14-methyl-pentadecanoyl, iso-C16) + fa6coa,Iso-C16:0 CoA Isohexadecanoyl-CoA → CoA + H+ + 1,2-diisohexadecanoyl-sn-glycerol 3-phosphate (14-methyl-pentadecanoyl, iso-C16)  (cytosol)
   Genes: 702444.3.peg.3581 and 702444.3.peg.3838

78. isohexadecanoyl-phosphatidate cytidylyltransferase, EC 2.7.7.41
   CTP + H+ + 1,2-diisohexadecanoyl-sn-glycerol 3-phosphate (14-methyl-pentadecanoyl, iso-C16) → CDP-1,2-diisohexadecanoylglycerol (14-methyl-pentadecanoyl, iso-C16) + Diphosphate  (cytosol)
   Genes: 702444.3.peg.2766 or 702444.3.peg.3839

79. isohexadecanoyl-CDPdiacylglycerol-serine O-phosphatidyltransferase, EC 2.7.8.8
   CDP-1,2-diisohexadecanoylglycerol (14-methyl-pentadecanoyl, iso-C16) + L-serine → CMP + H+ + Phosphatidylserine (14-methyl-pentadecanoyl, iso-C16)  (cytosol)
   Genes: 702444.3.peg.3963

80. isohexadecanoyl-phosphatidylserine decarboxylase, EC 4.1.1.65
   H+ + Phosphatidylserine (14-methyl-pentadecanoyl, iso-C16) → CO2 + Phosphatidylethanolamine (14-methyl-pentadecanoyl, iso-C16)  (cytosol)
   Genes: 702444.3.peg.3962

81. anteisopentadecanoyl-1-acylglycerol-3-phosphate O-acyltransferase, EC 2.3.1.51
   1-anteisopentadecanoyl-sn-glycerol 3-phosphate (12-methyl-tetradecanoyl, anteiso-C15) + fa4coa,Anteiso-C15:0 CoA Anteisopentadecanoyl-CoA → CoA + H+ + 1,2-dianteisopentadecanoyl-sn-glycerol 3-phosphate (12-methyl-tetradecanoyl, anteiso-C15)  (cytosol)
   Genes: 702444.3.peg.3581 and 702444.3.peg.3838

82. anteisopentadecanoyl-phosphatidate cytidylyltransferase, EC 2.7.7.41
   CTP + H+ + 1,2-dianteisopentadecanoyl-sn-glycerol 3-phosphate (12-methyl-tetradecanoyl, anteiso-C15) → CDP-1,2-dianteisopentadecanoylglycerol (12-methyl-tetradecanoyl, anteiso-C15) + Diphosphate  (cytosol)
   Genes: 702444.3.peg.2766 or 702444.3.peg.3839

83. anteisopentadecanoyl-CDPdiacylglycerol-serine O-phosphatidyltransferase, EC 2.7.8.8
   CDP-1,2-dianteisopentadecanoylglycerol (12-methyl-tetradecanoyl, anteiso-C15) + L-serine → CMP + H+ + Phosphatidylserine (12-methyl-tetradecanoyl, anteiso-C15)  (cytosol)
   Genes: 702444.3.peg.3963

84. anteisopentadecanoyl-phosphatidylserine decarboxylase, EC 4.1.1.65
   H+ + Phosphatidylserine (12-methyl-tetradecanoyl, anteiso-C15) → CO2 + Phosphatidylethanolamine (12-methyl-tetradecanoyl, anteiso-C15)  (cytosol)
   Genes: 702444.3.peg.3962

85. anteisoheptadecanoyl-1-acylglycerol-3-phosphate O-acyltransferase, EC 2.3.1.51
   1-anteisoheptadecanoyl-sn-glycerol 3-phosphate (14-methyl-hexadecanoyl, anteiso-C17) + fa12coa,Anteiso-C17:0 CoA Anteisoheptadecanoyl-CoA → CoA + 1,2-dianteisoheptadecanoyl-sn-glycerol 3-phosphate (14-methyl-hexadecanoyl, anteiso-C17)  (cytosol)
   Genes: 702444.3.peg.3581 and 702444.3.peg.3838

86. anteisoheptadecanoyl-phosphatidate cytidylyltransferase, EC 2.7.7.41
   CTP + H+ + 1,2-dianteisoheptadecanoyl-sn-glycerol 3-phosphate (14-methyl-hexadecanoyl, anteiso-C17) → CDP-1,2-dianteisoheptadecanoylglycerol (14-methyl-hexadecanoyl, anteiso-C17) + Diphosphate  (cytosol)
   Genes: 702444.3.peg.2766 or 702444.3.peg.3839

87. anteisoheptadecanoyl-CDPdiacylglycerol-serine O-phosphatidyltransferase, EC 2.7.8.8
   CDP-1,2-dianteisoheptadecanoylglycerol (14-methyl-hexadecanoyl, anteiso-C17) + L-serine → CMP + H+ + Phosphatidylserine (14-methyl-hexadecanoyl, anteiso-C17)  (cytosol)
   Genes: 702444.3.peg.3963

88. anteisoheptadecanoyl-phosphatidylserine decarboxylase, EC 4.1.1.65
   H+ + Phosphatidylserine (14-methyl-hexadecanoyl, anteiso-C17) → CO2 + Phosphatidylethanolamine (14-methyl-hexadecanoyl, anteiso-C17)  (cytosol)
   Genes: 702444.3.peg.3962

89. CDP-diacylglycerol synthetase (n-C12:0), EC 2.7.7.41
   CTP + H+ + 1,2-didodecanoyl-sn-glycerol 3-phosphate → CDP-1,2-didodecanoylglycerol + Diphosphate  (cytosol)
   Genes: 702444.3.peg.2766 or 702444.3.peg.3839

90. Phosphatidylserine syntase (n-C12:0), EC 2.7.8.8
   CDP-1,2-didodecanoylglycerol + L-serine → CMP + H+ + phosphatidylserine (didodecanoyl, n-C12:0)  (cytosol)
   Genes: 702444.3.peg.3963

91. Phosphatidylserine decarboxylase (n-C12:0), EC 4.1.1.65
   H+ + phosphatidylserine (didodecanoyl, n-C12:0) → CO2 + phosphatidylethanolamine (didodecanoyl, n-C12:0)  (cytosol)
   Genes: 702444.3.peg.3962

92. 1-tetradecanoyl-sn-glycerol 3-phosphate O-acyltransferase (n-C14:0), EC 2.3.1.51
   1-tetradecanoyl-sn-glycerol 3-phosphate + Myristoyl-ACP (n-C14:0ACP) → acyl carrier protein + 1,2-ditetradecanoyl-sn-glycerol 3-phosphate  (cytosol)
   Genes: 702444.3.peg.3581 and 702444.3.peg.3838

93. 1-tetradec-7-enoyl-sn-glycerol 3-phosphate O-acyltransferase (n-C14:1), EC 2.3.1.51
   1-tetradec-7-enoyl-sn-glycerol 3-phosphate + cis-tetradec-7-enoyl-[acyl-carrier protein] (n-C14:1) → acyl carrier protein + 1,2-ditetradec-7-enoyl-sn-glycerol 3-phosphate  (cytosol)
   Genes: 702444.3.peg.3581 and 702444.3.peg.3838

94. CDP-diacylglycerol synthetase (n-C14:1), EC 2.7.7.41
   CTP + H+ + 1,2-ditetradec-7-enoyl-sn-glycerol 3-phosphate → CDP-1,2-ditetradec-7-enoylglycerol + Diphosphate  (cytosol)
   Genes: 702444.3.peg.2766 or 702444.3.peg.3839

95. Phosphatidylserine syntase (n-C14:1), EC 2.7.8.8
   CDP-1,2-ditetradec-7-enoylglycerol + L-serine → CMP + H+ + phosphatidylserine (ditetradec-7-enoyl, n-C14:1)  (cytosol)
   Genes: 702444.3.peg.3963

96. Phosphatidylserine decarboxylase (n-C14:1), EC 4.1.1.65
   H+ + phosphatidylserine (ditetradec-7-enoyl, n-C14:1) → CO2 + phosphatidylethanolamine (ditetradec-7-enoyl, n-C14:1)  (cytosol)
   Genes: 702444.3.peg.3962

97. 1-hexadecanoyl-sn-glycerol 3-phosphate O-acyltransferase (n-C16:0), EC 2.3.1.51
   1-hexadecanoyl-sn-glycerol 3-phosphate + Palmitoyl-ACP (n-C16:0ACP) → acyl carrier protein + 1,2-dihexadecanoyl-sn-glycerol 3-phosphate  (cytosol)
   Genes: 702444.3.peg.3581 and 702444.3.peg.3838

98. 1-hexadec-7-enoyl-sn-glycerol 3-phosphate O-acyltransferase (n-C16:1), EC 2.3.1.51
   1-hexadec-9-enoyl-sn-glycerol 3-phosphate + cis-hexadec-9-enoyl-[acyl-carrier protein] (n-C16:1) → acyl carrier protein + 1,2-dihexadec-9-enoyl-sn-glycerol 3-phosphate  (cytosol)
   Genes: 702444.3.peg.3581 and 702444.3.peg.3838

99. CDP-diacylglycerol synthetase (n-C16:1), EC 2.7.7.41
   CTP + H+ + 1,2-dihexadec-9-enoyl-sn-glycerol 3-phosphate → CDP-1,2-dihexadec-9-enoylglycerol + Diphosphate  (cytosol)
   Genes: 702444.3.peg.2766 or 702444.3.peg.3839

100. Phosphatidylserine syntase (n-C16:1), EC 2.7.8.8
   CDP-1,2-dihexadec-9-enoylglycerol + L-serine → CMP + H+ + phosphatidylserine (dihexadec-9-enoyl, n-C16:1)  (cytosol)
   Genes: 702444.3.peg.3963

101. Phosphatidylserine decarboxylase (n-C16:1), EC 4.1.1.65
   H+ + phosphatidylserine (dihexadec-9-enoyl, n-C16:1) → CO2 + phosphatidylethanolamine (dihexadec-9enoyl, n-C16:1)  (cytosol)
   Genes: 702444.3.peg.3962

102. 1-octadecanoyl-sn-glycerol 3-phosphate O-acyltransferase (n-C18:0), EC 2.3.1.51
   1-octadecanoyl-sn-glycerol 3-phosphate + Octadecanoyl-ACP (n-C18:0ACP) → acyl carrier protein + 1,2-dioctadecanoyl-sn-glycerol 3-phosphate  (cytosol)
   Genes: 702444.3.peg.3581 and 702444.3.peg.3838

103. 1-octadec-7-enoyl-sn-glycerol 3-phosphate O-acyltransferase (n-C18:1), EC 2.3.1.51
   1-octadec-11-enoyl-sn-glycerol 3-phosphate + cis-octadec-11-enoyl-[acyl-carrier protein] (n-C18:1) → acyl carrier protein + 1,2-dioctadec-11-enoyl-sn-glycerol 3-phosphate  (cytosol)
   Genes: 702444.3.peg.3581 and 702444.3.peg.3838

104. CDP-diacylglycerol synthetase (n-C18:1), EC 2.7.7.41
   CTP + H+ + 1,2-dioctadec-11-enoyl-sn-glycerol 3-phosphate → CDP-1,2-dioctadec-11-enoylglycerol + Diphosphate  (cytosol)
   Genes: 702444.3.peg.2766 or 702444.3.peg.3839

105. Phosphatidylserine syntase (n-C18:1), EC 2.7.8.8
   CDP-1,2-dioctadec-11-enoylglycerol + L-serine → CMP + H+ + phosphatidylserine (dioctadec-11-enoyl, n-C18:1)  (cytosol)
   Genes: 702444.3.peg.3963

106. Phosphatidylserine decarboxylase (n-C18:1), EC 4.1.1.65
   H+ + phosphatidylserine (dioctadec-11-enoyl, n-C18:1) → CO2 + phosphatidylethanolamine (dioctadec-11-enoyl, n-C18:1)  (cytosol)
   Genes: 702444.3.peg.3962

107. 6-carboxyhexanoate-CoA ligase, EC 6.2.1.14
   ATP + CoA + Pimelate → AMP + Pimeloyl-CoA + Diphosphate  (cytosol)

108. Glycerophosphodiester Phosphodiesterase (Glycerophosphocholine), EC 3.1.4.2, 3.1.4.46
   sn-Glycero-3-phosphocholine + H2O → Choline + Glycerol 3-phosphate + H+  (cytosol)
   Genes: 702444.3.peg.124 or (702444.3.peg.135 and 702444.3.peg.3142 and 702444.3.peg.3224 and 702444.3.peg.938) or (702444.3.peg.1430 and 702444.3.peg.3233 and 702444.3.peg.3804 and 702444.3.peg.3805) or 702444.3.peg.3373

109. Glycerophosphodiester phosphodiesterase (Glycerophosphoethanolamine), EC 3.1.4.46
   sn-Glycero-3-phosphoethanolamine + H2O → Ethanolamine + Glycerol 3-phosphate + H+  (cytosol)
   Genes: 702444.3.peg.124 or (702444.3.peg.135 and 702444.3.peg.3142 and 702444.3.peg.3224 and 702444.3.peg.938) or (702444.3.peg.1430 and 702444.3.peg.3233 and 702444.3.peg.3804 and 702444.3.peg.3805) or 702444.3.peg.3373

110. Glycerophosphodiester phosphodiesterase (Glycerophosphoglycerol), EC 3.1.4.46
   Glycerophosphoglycerol + H2O → Glycerol 3-phosphate + Glycerol + H+  (cytosol)
   Genes: 702444.3.peg.124 or (702444.3.peg.135 and 702444.3.peg.3142 and 702444.3.peg.3224 and 702444.3.peg.938) or (702444.3.peg.1430 and 702444.3.peg.3233 and 702444.3.peg.3804 and 702444.3.peg.3805) or 702444.3.peg.3373

Genes: 702444.3.peg.4040, 702444.3.peg.3581, 702444.3.peg.3838, 702444.3.peg.1647, 702444.3.peg.1779, 702444.3.peg.1780, 702444.3.peg.1781, 702444.3.peg.463, 702444.3.peg.2262, 702444.3.peg.555, 702444.3.peg.1743, 702444.3.peg.2251, 702444.3.peg.2766, 702444.3.peg.3839, 702444.3.peg.1036, 702444.3.peg.124, 702444.3.peg.135, 702444.3.peg.3142, 702444.3.peg.3224, 702444.3.peg.938, 702444.3.peg.1430, 702444.3.peg.3233, 702444.3.peg.3804, 702444.3.peg.3805, 702444.3.peg.3373, 702444.3.peg.1890, 702444.3.peg.1231, 702444.3.peg.1888, 702444.3.peg.3962, 702444.3.peg.3963

Subsystem: Glycerophospholipid metabolism